# Non-homologous end-joining - Geobacter sp. SVR
KEGG pathway gev03450
Organism: Geobacter sp. SVR (Prokaryotes > Bacteria > Thermodesulfobacteriota > Geobacter)
Genes are placed on KEGG's reference pathway by orthology. The organism may not use every step.
Class: Genetic Information Processing > Replication and repair

Genes
* ku (GSVR_18690): (GenBank) non-homologous end joining protein Ku [K10979]
* GSVR_18680: ATP-dependent DNA ligase [K01971; EC 6.5.1.1]
